One subsystem of 1321369.3 (emmamglass/PATHGENN), a genome-scale metabolic model of Staphylococcus aureus Bmb9393: 3 reactions and 2 genes.
The model file names no subsystems; reactions are grouped by the subsystem or pathway that their identifiers have in BiGG, VMH, KEGG or MetaCyc, so a group may be only a fragment of its pathway.
Identifiers like suk:SAA6008_02601 are KEGG genes, often of other species, which seem to stand in for this genome's matching genes.

1. Presqualene-Diphosphate Diphosphate-Lyase (15-Cis-4,4'-Diapophytoene-Forming), EC 2.5.1.96
   Presqualene diphosphate => PPi + H+ + Dehydrosqualene  (cytosol)
   Genes: suk:SAA6008_02601

2. 4,4'-Diapophytoene:Fad Oxidoreductase, EC 1.3.8.2
   Dehydrosqualene => 4,4'-Diaponeurosporene + 6 H+  (cytosol)
   Genes: saur:SABB_01123

3. 4,4'-Diapophytoene:Fad Oxidoreductase, EC 1.3.8.2
   FADH2 + (4E,6E,8E,10E,12E,14E,16E,18E,20E)-2,6,10,15,19,23-hexamethyltetracosa-2,4,6,8,10,12,14,16,18,20,22-undecaene => 4,4'-Diaponeurosporene + FAD  (cytosol)
   Genes: saur:SABB_01123

Subsystem: Carotenoid biosynthesis